One subsystem of KBase model GCF_000802245.2, a genome-scale metabolic model of Streptomyces pluripotens: 9 reactions and 7 genes.
The model file names no subsystems; reactions are grouped by the subsystem or pathway that their identifiers have in BiGG, VMH, KEGG or MetaCyc, so a group may be only a fragment of its pathway.

- D-Ribulose5-phosphate -> Formate + H+ + 3-4-dihydroxy-2-butanone4-phosphate in the cytosol. D-ribulose 5-phosphate formate-lyase (L-3,4-dihydroxybutan-2-one 4-phosphate-forming) (EC 4.1.99.12), encoded by LK06_RS03945 and LK06_RS17255 and LK06_RS28330.
- 4--1-D-Ribitylamino-5-aminouracil + 3-4-dihydroxy-2-butanone4-phosphate <-> 2 H2O + Phosphate + H+ + 6-7-Dimethyl-8--1-D-ribityllumazine in the cytosol. 5-amino-6-(D-ribitylamino)uracil butanedionetransferase (EC 2.5.1.78), encoded by LK06_RS03940.
- H+ + 2 6-7-Dimethyl-8--1-D-ribityllumazine -> Riboflavin + 4--1-D-Ribitylamino-5-aminouracil in the cytosol. 6,7-Dimethyl-8-(1-D-ribityl)lumazine:6,7-dimethyl-8-(1-D-ribityl)lumazine 2,3-butanediyltransferase (EC 2.5.1.9), encoded by LK06_RS03955.
- ATP + Riboflavin <-> ADP + FMN + H+ in the cytosol. ATP:riboflavin 5'-phosphotransferase (EC 2.7.1.26), encoded by LK06_RS24790.
- ATP + FMN -> PPi + FAD in the cytosol. ATP:FMN adenylyltransferase (EC 2.7.7.2), encoded by LK06_RS24790.
- 3 H2O + GTP -> PPi + Formate + 3 H+ + 2,5-Diamino-6-(5'-phosphoribosylamino)-4-pyrimidineone in the cytosol. GTP 7,8-8,9-dihydrolase (diphosphate-forming) (EC 3.5.4.25), encoded by LK06_RS17255 and LK06_RS03945 and LK06_RS28330.
- H2O + H+ + 2,5-Diamino-6-(5'-phosphoribosylamino)-4-pyrimidineone -> NH3 + 5-Amino-6--5-phosphoribosylaminouracil in the cytosol. 2,5-Diamino-6-hydroxy-4-(5-phosphoribosylamino)-pyrimidine 2-aminohydrolase (EC 3.5.4.26), encoded by LK06_RS17265.
- NADP + 5-Amino-6--5-phosphoribitylaminouracil <-> NADPH + H+ + 5-Amino-6--5-phosphoribosylaminouracil in the cytosol. 5-amino-6-(5-phosphoribitylamino)uracil:NADP+ 1'-oxidoreductase (EC 1.1.1.193), encoded by LK06_RS17265.
- H2O + 5-Amino-6--5-phosphoribitylaminouracil -> Phosphate + 4--1-D-Ribitylamino-5-aminouracil in the cytosol. pyrimidine phosphatase (EC 3.1.3.-, 3.1.3.104), no gene assigned.

Subsystem: Riboflavin metabolism